H_parainfluenzae (behzadk/ParaGEM): Glycine and Serine Metabolism
Organism: an organism or community that the file does not name
10 reactions and 10 genes.
The model file names no subsystems; reactions are grouped by the subsystem or pathway that their identifiers have in BiGG, VMH, KEGG or MetaCyc, so a group may be only a fragment of its pathway.

- Nicotinamide adenine dinucleotide phosphate + D-Serine ⇌ 2-Aminomalonate semialdehyde + H+ + Nicotinamide adenine dinucleotide phosphate - reduced in the cytosol. D-serine dehydrogenase, encoded by EGC72291_1.
- Nicotinamide adenine dinucleotide phosphate + L-Serine ⇌ 2-Aminomalonate semialdehyde + H+ + Nicotinamide adenine dinucleotide phosphate - reduced in the cytosol. L-serine dehydrogenase (EC 1.1.1.276), encoded by EGC72291_1.
- ATP + (R)-Glycerate → D-Glycerate 2-phosphate + ADP + H+ in the cytosol. Glycerate kinase (EC 2.7.1.31), encoded by EGC73000_1.
- 3-Phospho-D-glycerate + Nicotinamide adenine dinucleotide → 3-Phosphohydroxypyruvate + H+ + Nicotinamide adenine dinucleotide - reduced in the cytosol. Phosphoglycerate dehydrogenase (EC 1.1.1.95), encoded by EGC73069_1.
- 3-Phosphohydroxypyruvate + L-Glutamate → 2-Oxoglutarate + O-Phospho-L-serine in the cytosol. Phosphoserine transaminase (EC 2.6.1.52), encoded by EGC71857_1.
- H2O + O-Phospho-L-serine → Phosphate + L-Serine in the cytosol. Phosphoserine phosphatase (L-serine) (EC 3.1.3.3), encoded by EGC72501_1.
- L-Serine + 5,6,7,8-Tetrahydrofolate ⇌ Glycine + H2O + 5,10-Methylenetetrahydrofolate in the cytosol. Glycine hydroxymethyltransferase, reversible (EC 2.1.2.1), encoded by EGC72540_1.
- L-Serine → Ammonium + Pyruvate in the cytosol. L-serine deaminase (EC 4.3.1.19), encoded by EGC71547_1 or EGC73023_1 or EGC73193_1.
- H2O + O-Phospho-L-serine → Phosphate + L-Serine in the periplasm. Phospho-L-serine phosphatase (periplasmic) (EC 3.1.3.3), encoded by EGC72883_1.
- Nicotinamide adenine dinucleotide + L-Threonine → L-2-Amino-3-oxobutanoate + H+ + Nicotinamide adenine dinucleotide - reduced in the cytosol. L-threonine dehydrogenase (EC 1.1.1.103), no gene assigned.

Genes: EGC72291_1, EGC72540_1, EGC73000_1, EGC73069_1, EGC71857_1, EGC72501_1, EGC72883_1, EGC71547_1, EGC73023_1, EGC73193_1